elloramycin biosynthesis in an organism or community that the file does not name
Subsystem of Generated from BioCyc Pathway/Genome Database (bernardnguyen/RetSynth), a genome-scale metabolic model of an organism or community that the file does not name. It holds 7 reactions and 7 genes.

1. ElmP, EC 2.1.1.-
   tetracenomycin B3 + S-adenosyl-L-methionine => tetracenomycin B2 + S-adenosyl-L-homocysteine  (CCO-CYTOSOL)
   Genes: G-18066

2. RXN-15407, EC 1.14.13.200
   tetracenomycin B2 + 2 oxygen + 2 NADPH + 2 H+ => 8-demethyltetracenomycin C + H2O + 2 NADP+  (CCO-CYTOSOL)
   Genes: G-18067

3. RXN-15406, EC 2.4.1.331
   8-demethyltetracenomycin C + dTDP-beta-L-rhamnose => 8-demethyl-8-alpha-L-rhamnosyl-tetracenomycin C + dTDP + H+  (CCO-CYTOSOL)
   Genes: G-18057

4. RXN-15405, EC 2.1.1.305
   8-demethyl-8-alpha-L-rhamnosyl-tetracenomycin C + S-adenosyl-L-methionine => 8-demethyl-8-(2-O-methyl-alpha-L-rhamnosyl)-tetracenomycin C + S-adenosyl-L-homocysteine + H+  (CCO-CYTOSOL)
   Genes: G-18054

5. RXN-15404, EC 2.1.1.306
   8-demethyl-8-(2-O-methyl-alpha-L-rhamnosyl)-tetracenomycin C + S-adenosyl-L-methionine => 8-demethyl-8-(2,3-O-dimethyl-alpha-L-rhamnosyl)-tetracenomycin C + S-adenosyl-L-homocysteine + H+  (CCO-CYTOSOL)
   Genes: G-18055

6. RXN-15403, EC 2.1.1.307
   8-demethyl-8-(2,3-O-dimethyl-alpha-L-rhamnosyl)-tetracenomycin C + S-adenosyl-L-methionine => 12-demethyl-elloramycin + S-adenosyl-L-homocysteine + H+  (CCO-CYTOSOL)
   Genes: G-18056

7. ElmD, EC 2.1.1.-
   12-demethyl-elloramycin + S-adenosyl-L-methionine => elloramycin + S-adenosyl-L-homocysteine + H+  (CCO-CYTOSOL)
   Genes: G-18068